Cardiolipin Biosynthesis CL(i-13:0/a-25:0/i-15:0/i-14:0)[rac] (SMP0427686)

Organism: Mus musculus
Category: Metabolite Pathway / Metabolic

Summary:
Cardiolipin (CL) is an important component of the inner mitochondrial membrane where it constitutes about 20% of the total lipid composition. It is essential for the optimal function of numerous enzymes that are involved in mitochondrial energy metabolism (Wikipedia). Cardiolipin biosynthesis occurs mainly in the mitochondria, but there also exists an alternative synthesis route for CDP-diacylglycerol that takes place in the endoplasmic reticulum. This second route may supplement this pathway. All membrane-localized enzymes are coloured dark green in the image. First, dihydroxyacetone phosphate (or glycerone phosphate) from glycolysis is used by the cytosolic enzyme glycerol-3-phosphate dehydrogenase [NAD(+)] to synthesize sn-glycerol 3-phosphate. Second, the mitochondrial outer membrane enzyme glycerol-3-phosphate acyltransferase esterifies an acyl-group to the sn-1 position of sn-glycerol 3-phosphate to form 1-acyl-sn-glycerol 3-phosphate (lysophosphatidic acid or LPA). Third, the enzyme 1-acyl-sn-glycerol-3-phosphate acyltransferase converts LPA into phosphatidic acid (PA or 1,2-diacyl-sn-glycerol 3-phosphate) by esterifying an acyl-group to the sn-2 position of the glycerol backbone. PA is then transferred to the inner mitochondrial membrane to continue cardiolipin synthesis. Fourth, magnesium-dependent phosphatidate cytidylyltransferase catalyzes the conversion of PA into CDP-diacylglycerol. Fifth, CDP-diacylglycerol--glycerol-3-phosphate 3-phosphatidyltransferase synthesizes phosphatidylglycerophosphate (PGP). Sixth, phosphatidylglycerophosphatase and protein-tyrosine phosphatase dephosphorylates PGP to form phosphatidylglycerol (PG). Last, cardiolipin synthase catalyzes the synthesis of cardiolipin by transferring a phosphatidyl group from a second CDP-diacylglycerol to PG. It requires a divalent metal cation cofactor.

References:
PMID 3027100, PMID 3755721, PMID 3015943, PMID 1721057, PMID 16682971, PMID 16141072